A KEGG organism pathway
Organism: Listeria monocytogenes serotype 7 SLCC2482 (Prokaryotes > Bacteria > Bacilli > Listeria)
Genes are placed on KEGG's reference pathway by orthology. The organism may not use every step.

Reaction sequence 1 (genes listed for only part of it)
1) L-Aspartate => 4-Phospho-L-aspartate. ATP + L-Aspartate <=> ADP + 4-Phospho-L-aspartate (R00480, EC 2.7.2.4). Catalysed by aspartate kinase: LMOSLCC2482_1275, dapG (LMOSLCC2482_1491), LMOSLCC2482_2377.
2) 4-Phospho-L-aspartate => L-Aspartate 4-semialdehyde. L-Aspartate 4-semialdehyde + Orthophosphate + NADP+ <=> 4-Phospho-L-aspartate + NADPH + H+ (R02291, EC 1.2.1.11). Catalysed by aspartate-semialdehyde dehydrogenase: asd (LMOSLCC2482_1492).
3) L-Aspartate 4-semialdehyde <=> L-Homoserine. L-Homoserine + NAD+ <=> L-Aspartate 4-semialdehyde + NADH + H+ (R01773, EC 1.1.1.3). Catalysed by homoserine dehydrogenase: hom (LMOSLCC2482_2551). Alternatively: L-Homoserine + NADP+ <=> L-Aspartate 4-semialdehyde + NADPH + H+ (R01775, EC 1.1.1.3). Catalysed by homoserine dehydrogenase: hom.
4) L-Homoserine <=> O-Succinyl-L-homoserine. Succinyl-CoA + L-Homoserine <=> CoA + O-Succinyl-L-homoserine (R01777, EC 2.3.1.46). Catalysed by homoserine O-acetyltransferase/O-succinyltransferase: metX (LMOSLCC2482_0596).
5) O-Succinyl-L-homoserine => L-Cystathionine. O-Succinyl-L-homoserine + L-Cysteine <=> L-Cystathionine + Succinate (R03260, EC 2.5.1.48). Catalysed by cystathionine gamma-synthase: metC-2 (LMOSLCC2482_1744).
6) From the product of step 3: L-Homoserine => O-Phospho-L-homoserine. ATP + L-Homoserine <=> ADP + O-Phospho-L-homoserine (R01771, EC 2.7.1.39). Catalysed by homoserine kinase: thrB (LMOSLCC2482_2549).
7) O-Phospho-L-homoserine => L-Cystathionine. Reaction R13363. No gene is listed for this step.
8) L-Cystathionine => L-Homocysteine. L-Cystathionine + H2O <=> L-Homocysteine + Ammonia + Pyruvate (R01286, EC 4.4.1.13). Catalysed by cysteine-S-conjugate beta-lyase: metC-1 (LMOSLCC2482_1743); cysteine-S-conjugate beta-lyase: LMOSLCC2482_2373.
9) L-Homocysteine => L-Methionine. 5-Methyltetrahydrofolate + L-Homocysteine <=> Tetrahydrofolate + L-Methionine (R00946, EC 2.1.1.13). Catalysed by methionine synthase / methylenetetrahydrofolate reductase (NADH): LMOSLCC2482_1742. Alternatively: 5-Methyltetrahydropteroyltri-L-glutamate + L-Homocysteine <=> Tetrahydropteroyltri-L-glutamate + L-Methionine (R04405, EC 2.1.1.14). Catalysed by 5-methyltetrahydropteroyltriglutamate--homocysteine methyltransferase: metE (LMOSLCC2482_1745).

Reaction sequence 2
1) L-Serine <=> O-Acetyl-L-serine. L-Serine + Acetyl-CoA <=> O-Acetyl-L-serine + CoA (R00586, EC 2.3.1.30). Catalysed by serine O-acetyltransferase: cysE (LMOSLCC2482_0238).
2) O-Acetyl-L-serine + Hydrogen sulfide => L-Cysteine. O-Acetyl-L-serine + Hydrogen sulfide <=> L-Cysteine + Acetate (R00897, EC 2.5.1.47). Catalysed by cysteine synthase: cysK (LMOSLCC2482_0223).

Reaction sequence 3 (genes listed for only part of it)
1) L-Methionine => S-Adenosyl-L-methionine. Orthophosphate + Diphosphate + S-Adenosyl-L-methionine <=> ATP + L-Methionine + H2O (R00177, EC 2.5.1.6). Catalysed by S-adenosylmethionine synthetase: metK (LMOSLCC2482_1727).
2) S-Adenosyl-L-methionine => S-Adenosyl-L-homocysteine. Reaction R10404. No gene is listed for this step.
3) S-Adenosyl-L-homocysteine => S-Ribosyl-L-homocysteine. S-Adenosyl-L-homocysteine + H2O <=> S-Ribosyl-L-homocysteine + Adenine (R00194, EC 3.2.2.9). Catalysed by adenosylhomocysteine nucleosidase: LMOSLCC2482_1549.
4) S-Ribosyl-L-homocysteine => L-Homocysteine. S-Ribosyl-L-homocysteine <=> (S)-4,5-Dihydroxypentane-2,3-dione + L-Homocysteine (R01291, EC 4.4.1.21). Catalysed by S-ribosylhomocysteine lyase: luxS (LMOSLCC2482_1337).
5) L-Homocysteine => L-Cystathionine. Reaction R10305. No gene is listed for this step.
6) L-Cystathionine <=> L-Cysteine. Reaction R01001. No gene is listed for this step.

Further reactions
- 5'-Methylthioadenosine => 5-Methylthio-D-ribose. 5'-Methylthioadenosine + H2O <=> Adenine + 5-Methylthio-D-ribose (R01401, EC 3.2.2.9). Catalysed by adenosylhomocysteine nucleosidase: LMOSLCC2482_1549.
- 4-Methylthio-2-oxobutanoic acid <=> L-Methionine. L-Glutamine + 4-Methylthio-2-oxobutanoic acid <=> 2-Oxoglutaramate + L-Methionine (R12507, EC 2.6.1.117). Catalysed by L-glutamine---4-(methylsulfanyl)-2-oxobutanoate aminotransferase: LMOSLCC2482_0294.
- Methanethiol => L-Methionine. O-Acetyl-L-homoserine + Methanethiol <=> L-Methionine + Acetate (R00651, EC 2.5.1.49). Catalysed by O-acetylhomoserine (thiol)-lyase: cysD (LMOSLCC2482_0597).
- L-Homoserine => O-Acetyl-L-homoserine. Acetyl-CoA + L-Homoserine <=> CoA + O-Acetyl-L-homoserine (R01776, EC 2.3.1.31). Catalysed by homoserine O-acetyltransferase/O-succinyltransferase: metX.
- O-Acetyl-L-homoserine => L-Homocysteine. O-Acetyl-L-homoserine + Hydrogen sulfide <=> L-Homocysteine + Acetate (R01287, EC 2.5.1.49). Catalysed by O-acetylhomoserine (thiol)-lyase: cysD.
- O-Acetyl-L-homoserine => L-Homocysteine. O-Acetyl-L-homoserine + Thiosulfate + Thioredoxin + H+ <=> L-Homocysteine + Sulfite + Thioredoxin disulfide + Acetate (R02026). Catalysed by cystathionine gamma-synthase: metC-2; O-acetylhomoserine (thiol)-lyase: cysD.
- O-Acetyl-L-homoserine => L-Cystathionine. O-Acetyl-L-homoserine + L-Cysteine <=> L-Cystathionine + Acetate (R03217, EC 2.5.1.48). Catalysed by cystathionine gamma-synthase: metC-2.
- O-Succinyl-L-homoserine => 2-Oxobutanoate. O-Succinyl-L-homoserine + H2O <=> 2-Oxobutanoate + Succinate + Ammonia (R00999, EC 2.5.1.48). Catalysed by cystathionine gamma-synthase: metC-2.
- 2-Oxobutanoate <=> (S)-2-Aminobutanoate. (S)-2-Aminobutanoate + 2-Oxoglutarate <=> 2-Oxobutanoate + L-Glutamate (R10991, EC 2.6.1.42). Catalysed by branched-chain amino acid aminotransferase: ilvE (LMOSLCC2482_1025).
- (S)-2-Aminobutanoate => gamma-L-Glutamyl-L-2-aminobutyrate. ATP + L-Glutamate + (S)-2-Aminobutanoate <=> ADP + Orthophosphate + gamma-L-Glutamyl-L-2-aminobutyrate (R10993, EC 6.3.2.2). Catalysed by glutamate---cysteine ligase: gshAB (LMOSLCC2482_2792).
- O-Succinyl-L-homoserine => L-Homocysteine. O-Succinyl-L-homoserine + Hydrogen sulfide <=> L-Homocysteine + Succinate (R01288, EC 2.5.1.48). Catalysed by cystathionine gamma-synthase: metC-2.
- L-Cysteine <=> Pyruvate. L-Cysteine + H2O <=> Hydrogen sulfide + Pyruvate + Ammonia (R00782, EC 4.4.1.13). Catalysed by cysteine-S-conjugate beta-lyase: metC-1; cysteine-S-conjugate beta-lyase: LMOSLCC2482_2373.
- 3-Sulfino-L-alanine => 3-Sulfinylpyruvate. 3-Sulfino-L-alanine + 2-Oxoglutarate <=> 3-Sulfinylpyruvate + L-Glutamate (R02619, EC 2.6.1.1). Catalysed by aspartate aminotransferase: aspB-1 (LMOSLCC2482_1958).
- Mercaptopyruvate => 3-Mercaptolactate. 3-Mercaptolactate + NAD+ <=> Mercaptopyruvate + NADH + H+ (R03104, EC 1.1.1.27). Catalysed by L-lactate dehydrogenase: ldh-1 (LMOSLCC2482_0210), ldh-2 (LMOSLCC2482_1589), LMOSLCC2482_1730.
- L-Cysteine <=> Mercaptopyruvate. L-Cysteine + 2-Oxoglutarate <=> Mercaptopyruvate + Glutamate (R00896, EC 2.6.1.1). Catalysed by aspartate aminotransferase: aspB-1.
- L-Cysteate <=> 3-Sulfopyruvate. L-Cysteate + 2-Oxoglutarate <=> 3-Sulfopyruvate + L-Glutamate (R02433, EC 2.6.1.1). Catalysed by aspartate aminotransferase: aspB-1.
- L-Cystine => Thiocysteine. L-Cystine + H2O <=> Pyruvate + Ammonia + Thiocysteine (R02408, EC 4.4.1.13). Catalysed by cysteine-S-conjugate beta-lyase: metC-1; cysteine-S-conjugate beta-lyase: LMOSLCC2482_2373.
- L-Serine => Dehydroalanine. L-Serine <=> Dehydroalanine + H2O (R00590, EC 4.3.1.17). Catalysed by L-serine dehydratase: sdhA (LMOSLCC2482_1874), sdhB (LMOSLCC2482_1875).
- O-Phospho-L-serine <=> 3-Phosphonooxypyruvate. O-Phospho-L-serine + 2-Oxoglutarate <=> 3-Phosphonooxypyruvate + L-Glutamate (R04173, EC 2.6.1.52). Catalysed by phosphoserine aminotransferase: serC (LMOSLCC2482_2843).
- 3-Phosphonooxypyruvate <=> 3-Phospho-D-glycerate. 3-Phospho-D-glycerate + NAD+ <=> 3-Phosphonooxypyruvate + NADH + H+ (R01513, EC 1.1.1.95). Catalysed by D-3-phosphoglycerate dehydrogenase / 2-oxoglutarate reductase: LMOSLCC2482_2842.
- O-Phospho-L-serine => L-Cysteine. O-Phospho-L-serine + Hydrogen sulfide <=> L-Cysteine + Orthophosphate (R07274, EC 2.5.1.47). Catalysed by cysteine synthase: cysK.
- L-Methionine S-oxide => L-Methionine. L-Methionine + Thioredoxin disulfide + H2O <=> L-Methionine S-oxide + Thioredoxin (R02025, EC 1.8.4.14). Catalysed by L-methionine (R)-S-oxide reductase: LMOSLCC2482_1655.

Name of this pathway: Cysteine and methionine metabolism - Listeria monocytogenes serotype 7 SLCC2482
KEGG pathway lmz00270
Class: Metabolism > Amino acid metabolism

Modules complete in this genome
- Cysteine biosynthesis, serine => cysteine (M00021)
- Methionine biosynthesis, aspartate => homoserine => methionine (M00017)
